Glycine, serine and threonine metabolism in Lachnospiraceae bacterium UBA2886
Subsystem of 1952006.0 (lanl/friendlyNets), a genome-scale metabolic model of Lachnospiraceae bacterium UBA2886. It holds 16 reactions and 17 genes.
The model file names no subsystems; reactions are grouped by the subsystem or pathway that their identifiers have in BiGG, VMH, KEGG or MetaCyc, so a group may be only a fragment of its pathway.

reaction | equation | compartment | EC | gene rule | PMID
ATP:L-aspartate 4-phosphotransferase | ATP + L-Aspartate ⇌ 4-Phospho-L-aspartate + ADP | cytosol | 2.7.2.4 | MCX4270040.1 | -
L-Aspartate-4-semialdehyde:NADP+ oxidoreductase (phosphorylating) | NADPH + H+ + 4-Phospho-L-aspartate → NADP + Phosphate + L-Aspartate4-semialdehyde | cytosol | 1.2.1.11 | MCX4269204.1 | -
L-Homoserine:NAD+ oxidoreductase | L-Homoserine + NAD ⇌ NADH + H+ + L-Aspartate4-semialdehyde | cytosol | 1.1.1.3 | MCX4269423.1 | -
L-Homoserine:NADP+ oxidoreductase | NADP + L-Homoserine ⇌ NADPH + H+ + L-Aspartate4-semialdehyde | cytosol | 1.1.1.3 | MCX4269423.1 | -
O-phospho-L-homoserine phosphate-lyase (adding water;L-threonine-forming) | O-Phospho-L-homoserine + H2O → Phosphate + L-Threonine | cytosol | 4.2.3.1, 4.2.99.2 | MCX4268272.1 or MCX4269057.1 | -
L-threonine ammonia-lyase (2-oxobutanoate-forming) | L-Threonine → 2-Oxobutyrate + NH3 | cytosol | 4.3.1.19 | MCX4269506.1 | -
L-Threonine:NAD+ oxidoreductase | NAD + L-Threonine ⇌ L-2-Amino-acetoacetate + NADH + H+ | cytosol | 1.1.1.103 | MCX4269032.1 | -
L-threonine acetaldehyde-lyase (glycine-forming) | L-Threonine ⇌ Glycine + Acetaldehyde | cytosol | 4.1.2.5 | MCX4270441.1 | -
5,10-Methylenetetrahydrofolate:glycine hydroxymethyltransferase | H2O + Glycine + 5-10-Methylenetetrahydrofolate ⇌ Tetrahydrofolate + L-Serine | cytosol | 2.1.2.1 | MCX4270044.1 | -
L-serine ammonia-lyase | L-Serine → Pyruvate + NH3 | cytosol | 4.2.1.13, 4.3.1.17, 4.3.1.19 | MCX4269506.1 or (MCX4269321.1 and MCX4269320.1) | -
L-serine hydro-lyase [adding 1-C-(indol-3-yl)glycerol 3-phosphate; L-tryptophan and glyceraldehyde-3-phosphate-forming] | L-Serine + Indoleglycerol phosphate → H2O + L-Tryptophan + Glyceraldehyde3-phosphate | cytosol | 4.2.1.20 | MCX4267899.1 and MCX4267898.1 | -
L-Allothreonine acetaldehyde-lyase | L-Allothreonine ⇌ Glycine + Acetaldehyde | cytosol | 4.1.2.48, 4.1.2.49, 4.1.2.5 | MCX4270441.1 | -
3-Phospho-D-glycerate:NAD+ 2-oxidoreductase | NAD + 3-Phosphoglycerate ⇌ 3-Phosphonooxypyruvate + NADH + H+ | cytosol | 1.1.1.95 | MCX4269941.1 | -
3-Phosphoserine:2-oxoglutarate aminotransferase | phosphoserine + 2-Oxoglutarate ⇌ L-Glutamate + 3-Phosphonooxypyruvate | cytosol | 2.6.1.52 | MCX4269942.1 | -
choline dehydrogenase | NAD + Choline ⇌ Betaine aldehyde + NADH + H+ | cytosol | 1.1.1.1 | MCX4268319.1 or MCX4268161.1 | -
O-phospho-L-serine phosphohydrolase | H2O + phosphoserine → Phosphate + L-Serine | cytosol | 3.1.3.3 | - | -